Pathway: Metabolic pathways - Helicoverpa zea (corn earworm) (part 7 of 10)
KEGG pathway hze01100
Organism: Helicoverpa zea (corn earworm) (Eukaryotes > Animals > Insects > Lepidoptera)
The steps and any description are KEGG's general ones. This genome's genes are matched to them by orthology.

[Further reactions]
* 3',5'-Cyclic GMP <=> GMP. 3',5'-Cyclic GMP + H2O <=> GMP (R01234, EC 3.1.4.17, 3.1.4.35). Catalysed by dual 3',5'-cyclic-AMP and -GMP phosphodiesterase 11: Pde11 (124638940); calcium/calmodulin-dependent 3',5'-cyclic nucleotide phosphodiesterase: Pde1c (124646375); retinal rod rhodopsin-sensitive cGMP 3',5'-cyclic phosphodiesterase subunit delta: PrBP (124632318); cGMP-specific 3',5'-cyclic phosphodiesterase, invertebrate: 124641749; cGMP-dependent 3',5'-cyclic phosphodiesterase: 124629632; cAMP and cAMP-inhibited cGMP 3',5'-cyclic phosphodiesterase 10: 124634058, 124645412.
* Xanthosine 5'-phosphate <=> Xanthosine. Xanthosine 5'-phosphate + H2O <=> Xanthosine + Orthophosphate (R02719, EC 3.1.3.5). Catalysed by 5'-nucleotidase: Nt5b, 124641208.
* Xanthosine <=> Xanthine. Xanthosine + Orthophosphate <=> Xanthine + alpha-D-Ribose 1-phosphate (R02297, EC 2.4.2.1). Catalysed by purine-nucleoside phosphorylase: 124634924.
* 1,7-Dimethylxanthine <=> 1,7-Dimethyluric acid. 1,7-Dimethylxanthine + Oxygen + H2O <=> 1,7-Dimethyluric acid + Hydrogen peroxide (R07977, EC 1.17.3.2). Catalysed by xanthine dehydrogenase/oxidase: Xdh2, ry, 124636173, 124636306, 124636339, 124636357, 124636378, 124636458, 124636464, 124636532, 124636564, 124636672, 124636689.
* dGTP <=> dGMP. dGTP + H2O <=> dGMP + Diphosphate (R01855, EC 3.6.1.-). Catalysed by XTP/dITP diphosphohydrolase: 124646353.
* Deoxyguanosine <=> dGMP. ATP + Deoxyguanosine <=> ADP + dGMP (R01967, EC 2.7.1.145). Catalysed by deoxynucleoside kinase: 124633059, 124633234.
* Deoxyguanosine <=> dGMP. dGMP + H2O <=> Deoxyguanosine + Orthophosphate (R01968, EC 3.1.3.5, 3.1.3.89). Catalysed by 5'-nucleotidase: Nt5b, 124641208; 5'-deoxynucleotidase: 124629919.
* Deoxyguanosine <=> Guanine. Deoxyguanosine + Orthophosphate <=> Guanine + 2-Deoxy-D-ribose 1-phosphate (R01969, EC 2.4.2.1). Catalysed by purine-nucleoside phosphorylase: 124634924.
* Dihydrofolate <=> Folate. Dihydrofolate + NAD+ <=> Folate + NADH + H+ (R02235, EC 1.5.1.3). Catalysed by dihydrofolate reductase: Dhfr.
* Folate <=> Tetrahydrofolate. Tetrahydrofolate + 2 NAD+ <=> Folate + 2 NADH + 2 H+ (R00937, EC 1.5.1.3). Catalysed by dihydrofolate reductase: Dhfr.
* Tetrahydrofolate <=> 10-Formyltetrahydrofolate. 10-Formyltetrahydrofolate + NADP+ + H2O <=> Tetrahydrofolate + CO2 + NADPH + H+ (R00941, EC 1.5.1.6). Catalysed by formyltetrahydrofolate dehydrogenase: 124639574.
* Folinic acid <=> 5,10-Methenyltetrahydrofolate. ATP + Folinic acid + H+ <=> ADP + Orthophosphate + 5,10-Methenyltetrahydrofolate (R02301, EC 6.3.3.2). Catalysed by 5-formyltetrahydrofolate cyclo-ligase: Mthfs (124638289).
* Tetrahydrofolate <=> 10-Formyltetrahydrofolate. L-Methionyl-tRNA + 10-Formyltetrahydrofolate <=> Tetrahydrofolate + N-Formylmethionyl-tRNA (R03940, EC 2.1.2.9). Catalysed by methionyl-tRNA formyltransferase: 124631959.
* Tetrahydrofolate <=> 5,10-Methenyltetrahydrofolate. 5'-Phosphoribosylglycinamide + 5,10-Methenyltetrahydrofolate + H2O <=> 5'-Phosphoribosyl-N-formylglycinamide + Tetrahydrofolate (R04326, EC 2.1.2.2). Catalysed by phosphoribosylamine--glycine ligase / phosphoribosylglycinamide formyltransferase / phosphoribosylformylglycinamidine cyclo-ligase: Gart.
* Folate <=> Tetrahydrofolate. Tetrahydrofolate + 2 NADP+ <=> Folate + 2 NADPH + 2 H+ (R00940, EC 1.5.1.3). Catalysed by dihydrofolate reductase: Dhfr.
* Dihydrofolate <=> Folate. Dihydrofolate + NADP+ <=> Folate + NADPH + H+ (R02236, EC 1.5.1.3). Catalysed by dihydrofolate reductase: Dhfr.
* Methanethiol <=> Hydrogen sulfide. Methanethiol + Oxygen + H2O <=> Hydrogen sulfide + Formaldehyde + Hydrogen peroxide (R01851, EC 1.8.3.4). Catalysed by methanethiol oxidase: 124635199.
* AMP <=> Adenosine. ATP + Adenosine <=> ADP + AMP (R00185, EC 2.7.1.20). Catalysed by adenosine kinase: Adk2 (124638860).
* Adenosine <=> Adenine. Adenosine + Orthophosphate <=> Adenine + alpha-D-Ribose 1-phosphate (R01561, EC 2.4.2.1). Catalysed by purine-nucleoside phosphorylase: 124634924.
* AMP <=> Adenine. AMP + Diphosphate <=> Adenine + 5-Phospho-alpha-D-ribose 1-diphosphate (R00190, EC 2.4.2.7). Catalysed by adenine phosphoribosyltransferase: 124642290, 124642476.
* P1,P4-Bis(5'-adenosyl)tetraphosphate <=> ATP. P1,P4-Bis(5'-adenosyl)tetraphosphate + H2O <=> ATP + AMP (R00184, EC 3.6.1.17). Catalysed by bis(5'-nucleosidyl)-tetraphosphatase: Apf (124638141).
* ATP <=> 3',5'-Cyclic AMP. ATP <=> 3',5'-Cyclic AMP + Diphosphate (R00089, EC 4.6.1.1). Catalysed by adenylate cyclase: 124645791; adenylate cyclase 1: 124631248; adenylate cyclase 2: 124635025; adenylate cyclase 3: Ac3; adenylate cyclase 8: 124636209, 124643961, 124645100; adenylate cyclase 9: Ac13E; adenylate cyclase 10: 124638503, 124640606.
* 3',5'-Cyclic AMP <=> AMP. 3',5'-Cyclic AMP + H2O <=> AMP (R00191, EC 3.1.4.17, 3.1.4.53). Catalysed by cAMP-specific phosphodiesterase 4: dnc (124630204); dual 3',5'-cyclic-AMP and -GMP phosphodiesterase 11: Pde11; calcium/calmodulin-dependent 3',5'-cyclic nucleotide phosphodiesterase: Pde1c; cGMP-dependent 3',5'-cyclic phosphodiesterase: 124629632; high affinity cAMP-specific and IBMX-insensitive 3',5'-cyclic phosphodiesterase 8: Pde8 (124638583); cAMP and cAMP-inhibited cGMP 3',5'-cyclic phosphodiesterase 10: 124634058, 124645412.
* dATP <=> dADP. dATP + Pyruvate <=> dADP + Phosphoenolpyruvate (R01138, EC 2.7.1.40). Catalysed by pyruvate kinase: 124631718, 124631942, 124632029, 124646144.
* dADP <=> dAMP. ATP + dAMP <=> ADP + dADP (R01547, EC 2.7.4.3). Catalysed by adenylate kinase: 124630427, Ak2, 124644263, 124646179; adenylate kinase: Ak6.
* dAMP <=> Deoxyadenosine. dAMP + H2O <=> Deoxyadenosine + Orthophosphate (R02088, EC 3.1.3.5, 3.1.3.89). Catalysed by 5'-nucleotidase: Nt5b, 124641208; 5'-deoxynucleotidase: 124629919.
* Deoxyadenosine <=> Deoxyinosine. Deoxyadenosine + H2O <=> Deoxyinosine + Ammonia (R02556, EC 3.5.4.4). Catalysed by adenosine deaminase CECR1: 124639369, 124639370, 124639371, 124639867.
* Deoxyadenosine <=> Adenine. Deoxyadenosine + Orthophosphate <=> Adenine + 2-Deoxy-D-ribose 1-phosphate (R02557, EC 2.4.2.1). Catalysed by purine-nucleoside phosphorylase: 124634924.
* dAMP <=> Deoxyadenosine. ATP + Deoxyadenosine <=> ADP + dAMP (R02089, EC 2.7.1.145). Catalysed by deoxynucleoside kinase: 124633059, 124633234.
* Sulfite <=> Sulfate. Sulfite + Oxygen + H2O <=> Sulfate + Hydrogen peroxide (R00533, EC 1.8.3.1). Catalysed by sulfite oxidase: shop (124632656).
* S-Sulfanylglutathione <=> Sulfite. S-Sulfanylglutathione + Oxygen + H2O <=> Glutathione + Sulfite (R08678, EC 1.13.11.18). Catalysed by sulfur dioxygenase: 124636531.
* 1-(5'-Phosphoribosyl)-5-amino-4-imidazolecarboxamide <=> 5-Amino-4-imidazolecarboxyamide. 1-(5'-Phosphoribosyl)-5-amino-4-imidazolecarboxamide + Diphosphate <=> 5-Amino-4-imidazolecarboxyamide + 5-Phospho-alpha-D-ribose 1-diphosphate (R04378, EC 2.4.2.7). Catalysed by adenine phosphoribosyltransferase: 124642290, 124642476.
* Hypoxanthine <=> Deoxyinosine. Deoxyinosine + Orthophosphate <=> Hypoxanthine + 2-Deoxy-D-ribose 1-phosphate (R02748, EC 2.4.2.1). Catalysed by purine-nucleoside phosphorylase: 124634924.
* IMP <=> GMP. IMP + Ammonia + NADP+ <=> GMP + NADPH + H+ (R01134, EC 1.7.1.7). Catalysed by GMP reductase: 124641470.
* Dimethylallyl diphosphate <=> tRNA containing 6-isopentenyladenosine. Dimethylallyl diphosphate + tRNA adenine <=> Diphosphate + tRNA containing 6-isopentenyladenosine (R01122, EC 2.5.1.75). Catalysed by tRNA dimethylallyltransferase: 124635432.
* 3-Methyl-2-oxobutanoic acid <=> [Dihydrolipoyllysine-residue (2-methylpropanoyl)transferase] S-(2-methylpropanoyl)dihydrolipoyllysine. 3-Methyl-2-oxobutanoic acid + Enzyme N6-(lipoyl)lysine <=> [Dihydrolipoyllysine-residue (2-methylpropanoyl)transferase] S-(2-methylpropanoyl)dihydrolipoyllysine + CO2 (R01701, EC 1.2.4.4). Catalysed by 2-oxoisovalerate dehydrogenase E1 component subunit alpha: BckdhA; 2-oxoisovalerate dehydrogenase E1 component subunit beta: BckdhB.
* 2-Oxobutanoate <=> 2-(alpha-Hydroxypropyl)thiamine diphosphate. 2-Oxobutanoate + Thiamin diphosphate <=> 2-(alpha-Hydroxypropyl)thiamine diphosphate + CO2 (R10996, EC 1.2.4.4). Catalysed by 2-oxoisovalerate dehydrogenase E1 component subunit alpha: BckdhA; 2-oxoisovalerate dehydrogenase E1 component subunit beta: BckdhB.
* 2-(alpha-Hydroxypropyl)thiamine diphosphate <=> Enzyme N6-(S-propyldihydrolipoyl)lysine. 2-(alpha-Hydroxypropyl)thiamine diphosphate + Enzyme N6-(lipoyl)lysine <=> Enzyme N6-(S-propyldihydrolipoyl)lysine + Thiamin diphosphate (R10997, EC 1.2.4.4). Catalysed by 2-oxoisovalerate dehydrogenase E1 component subunit alpha: BckdhA; 2-oxoisovalerate dehydrogenase E1 component subunit beta: BckdhB.
* (S)-3-Methyl-2-oxopentanoic acid <=> [Dihydrolipoyllysine-residue (2-methylpropanoyl)transferase] S-(2-methylbutanoyl)dihydrolipoyllysine. (S)-3-Methyl-2-oxopentanoic acid + Enzyme N6-(lipoyl)lysine <=> [Dihydrolipoyllysine-residue (2-methylpropanoyl)transferase] S-(2-methylbutanoyl)dihydrolipoyllysine + CO2 (R04225, EC 1.2.4.4). Catalysed by 2-oxoisovalerate dehydrogenase E1 component subunit alpha: BckdhA; 2-oxoisovalerate dehydrogenase E1 component subunit beta: BckdhB.
* (S)-2-Methylbutanoyl-CoA <=> [Dihydrolipoyllysine-residue (2-methylpropanoyl)transferase] S-(2-methylbutanoyl)dihydrolipoyllysine. (S)-2-Methylbutanoyl-CoA + Enzyme N6-(dihydrolipoyl)lysine <=> CoA + [Dihydrolipoyllysine-residue (2-methylpropanoyl)transferase] S-(2-methylbutanoyl)dihydrolipoyllysine (R03174, EC 2.3.1.168). Catalysed by 2-oxoisovalerate dehydrogenase E2 component (dihydrolipoyl transacylase): Dbct.
* alpha-D-Glucose <=> D-Fructose (R00878, EC 5.3.1.5). Catalysed by xylose isomerase: 124634980.
* D-Fructose <=> D-Fructose 6-phosphate. ATP + D-Fructose <=> ADP + D-Fructose 6-phosphate (R00760, EC 2.7.1.1). Catalysed by hexokinase: Hex-A, 124642725.
* D-Fructose 1-phosphate <=> Glycerone phosphate. D-Fructose 1-phosphate <=> Glycerone phosphate + D-Glyceraldehyde (R02568, EC 4.1.2.13). Catalysed by fructose-bisphosphate aldolase, class I: Ald1, 124639822.
* alpha-D-Glucose <=> beta-D-Glucose (R01602, EC 5.1.3.3). Catalysed by aldose 1-epimerase: 124635951, 124645198.
* beta-D-Glucose <=> beta-D-Glucose 6-phosphate. ATP + beta-D-Glucose <=> ADP + beta-D-Glucose 6-phosphate (R01600, EC 2.7.1.1). Catalysed by hexokinase: Hex-A, 124642725.
* beta-D-Glucose <=> beta-D-Glucose 6-phosphate. beta-D-Glucose + ADP <=> beta-D-Glucose 6-phosphate + AMP (R09086, EC 2.7.1.147). Catalysed by ADP-dependent glucokinase: 124636206.
* alpha-D-Glucose 6-phosphate <=> alpha-D-Glucose. alpha-D-Glucose 6-phosphate + H2O <=> alpha-D-Glucose + Orthophosphate (R01788, EC 3.1.3.9). Catalysed by glucose-6-phosphatase: G6P (124643374).
* CMP <=> Cytidine. CMP + H2O <=> Cytidine + Orthophosphate (R00511, EC 3.1.3.5, 3.1.3.91). Catalysed by 5'-nucleotidase: Nt5b, 124641208; 7-methylguanosine nucleotidase: cN-IIIB (124632511).
* Cytidine <=> Uridine. Cytidine + H2O <=> Uridine + Ammonia (R01878, EC 3.5.4.5). Catalysed by cytidine deaminase: 124638776.
* Malonate <=> Malonyl-CoA. ATP + Malonate + CoA <=> AMP + Diphosphate + Malonyl-CoA (R12300, EC 6.2.1.76, 6.2.1.-). Catalysed by malonyl-CoA/methylmalonyl-CoA synthetase: Acsf3.
* Uracil <=> Pseudouridine 5'-phosphate. Uracil + D-Ribose 5-phosphate <=> Pseudouridine 5'-phosphate + H2O (R01055, EC 4.2.1.70). Catalysed by pseudouridylate synthase / pseudouridine kinase: 124639853.
* CMP <=> Cytidine. ATP + Cytidine <=> ADP + CMP (R00513, EC 2.7.1.48). Catalysed by uridine kinase: l(2)k01209 (124634979), Uck (124637418).
* CMP <=> Cytidine. UTP + Cytidine <=> UDP + CMP (R00516). Catalysed by uridine kinase: l(2)k01209, Uck.
* CMP <=> Cytidine. GTP + Cytidine <=> GDP + CMP (R00517, EC 2.7.1.48). Catalysed by uridine kinase: l(2)k01209, Uck.
* CMP <=> Cytidine. dATP + Cytidine <=> dADP + CMP (R01548). Catalysed by uridine kinase: l(2)k01209, Uck.
* CMP <=> Cytidine. dGTP + Cytidine <=> dGDP + CMP (R02091). Catalysed by uridine kinase: l(2)k01209, Uck.
* CMP <=> Cytidine. dCTP + Cytidine <=> dCDP + CMP (R02371). Catalysed by uridine kinase: l(2)k01209, Uck.
* CMP <=> Cytidine. dUTP + Cytidine <=> dUDP + CMP (R02372). Catalysed by uridine kinase: l(2)k01209, Uck.
* CDP <=> CMP. ATP + CMP <=> ADP + CDP (R00512, EC 2.7.4.14). Catalysed by UMP-CMP kinase: Dak1.
* dUDP <=> dUMP. ATP + dUMP <=> ADP + dUDP (R02098, EC 2.7.4.9). Catalysed by dTMP kinase: 124632907.
* dUMP <=> dCMP. dCMP + H2O <=> dUMP + Ammonia (R01663, EC 3.5.4.12). Catalysed by dCMP deaminase: 124635578.
* D-Proline <=> 1-Pyrroline-2-carboxylate. D-Proline + Oxygen <=> 1-Pyrroline-2-carboxylate + Hydrogen peroxide (R02894, EC 1.4.3.3). Catalysed by D-amino-acid oxidase: Daao2.
* L-Serine <=> L-Cysteine. L-Serine + Hydrogen sulfide <=> L-Cysteine + H2O (R00891, EC 4.2.1.22). Catalysed by cystathionine beta-synthase: 124640311, 124640314, 124640370.
* L-Serine <=> 5,10-Methylenetetrahydromethanopterin. L-Serine + 5,6,7,8-Tetrahydromethanopterin <=> 5,10-Methylenetetrahydromethanopterin + Glycine + H2O (R09099, EC 2.1.2.1). Catalysed by glycine hydroxymethyltransferase: Shmt.
* UDP-N-acetyl-alpha-D-glucosamine <=> Chitin. UDP-N-acetyl-alpha-D-glucosamine + Chitin <=> UDP + Chitin (R02335, EC 2.4.1.16). Catalysed by chitin synthase: kkv (124645813), 124646298.
* Chitin <=> N-Acetyl-D-glucosamine. Chitin + H2O <=> N-Acetyl-D-glucosamine + Chitin (R01206, EC 3.2.1.14). Catalysed by chitinase: Cht11 (124629549), Cht7 (124633198), Cht5 (124640958), 124642403, 124642468, Cht2 (124643312).
* Chitin <=> Chitobiose. Chitin + H2O <=> Chitobiose + Chitin (R02334, EC 3.2.1.14). Catalysed by chitinase: Cht11, Cht7, Cht5, 124642403, 124642468, Cht2.
* Chitobiose <=> N-Acetyl-D-glucosamine. Chitobiose + H2O <=> 2 N-Acetyl-D-glucosamine (R00022, EC 3.2.1.52). Catalysed by hexosaminidase: Hexo1, Hexo2, 124636529.
* Uroporphyrinogen I <=> Coproporphyrinogen I. Uroporphyrinogen I <=> Coproporphyrinogen I + 4 CO2 (R04972, EC 4.1.1.37). Catalysed by uroporphyrinogen decarboxylase: Urod.
* Heme <=> Biliverdin. Heme + 3 [Reduced NADPH---hemoprotein reductase] + 3 Oxygen <=> Biliverdin + CO + Fe2+ + 3 [Oxidized NADPH---hemoprotein reductase] + 3 H2O (R00311, EC 1.14.14.18). Catalysed by heme oxygenase 2: Ho (124642412).
* Heme <=> Cytochrome c. Cytochrome c <=> Apocytochrome c + Heme (R02480, EC 4.4.1.17). Catalysed by cytochrome c heme-lyase: Cchl (124630317).
* Heme <=> Heme O. Heme + H2O + trans,trans-Farnesyl diphosphate <=> Heme O + Diphosphate (R07411, EC 2.5.1.141). Catalysed by heme o synthase: Cox10 (124631154).
* Heme O <=> Heme A. Heme O + H2O + 2 Acceptor <=> Heme A + 2 Reduced acceptor (R07412, EC 1.17.99.9). Catalysed by heme a synthase: 124633653.
* L-Proline <=> Hydroxyproline. L-Proline + 2-Oxoglutarate + Oxygen <=> Hydroxyproline + Succinate + CO2 (R01252, EC 1.14.11.2). Catalysed by prolyl 4-hydroxylase: PH4alphaEFB (124629917).
* Hydroxyproline <=> L-1-Pyrroline-3-hydroxy-5-carboxylate. Hydroxyproline + NAD+ <=> L-1-Pyrroline-3-hydroxy-5-carboxylate + NADH + H+ (R03291, EC 1.5.1.2). Catalysed by pyrroline-5-carboxylate reductase: P5cr, 124642642.
* Hydroxyproline <=> L-1-Pyrroline-3-hydroxy-5-carboxylate. Hydroxyproline + NADP+ <=> L-1-Pyrroline-3-hydroxy-5-carboxylate + NADPH + H+ (R03293, EC 1.5.1.2). Catalysed by pyrroline-5-carboxylate reductase: P5cr, 124642642.
* alpha-D-Ribose 1-phosphate <=> D-Ribose 5-phosphate (R01057, EC 5.4.2.2, 5.4.2.7). Catalysed by phosphoglucomutase: Pgm1; phosphoglucomutase / phosphopentomutase: Pgm2a.
* UMP <=> Uridine. UMP + H2O <=> Uridine + Orthophosphate (R00963, EC 3.1.3.5). Catalysed by 5'-nucleotidase: Nt5b, 124641208.
* UMP <=> Uridine. UTP + Uridine <=> UDP + UMP (R00967). Catalysed by uridine kinase: l(2)k01209, Uck.
* UMP <=> Uridine. GTP + Uridine <=> GDP + UMP (R00968, EC 2.7.1.48). Catalysed by uridine kinase: l(2)k01209, Uck.
* UMP <=> Uridine. ITP + Uridine <=> IDP + UMP (R00970). Catalysed by uridine kinase: l(2)k01209, Uck.
* UMP <=> Uridine. dGTP + Uridine <=> dGDP + UMP (R01880). Catalysed by uridine kinase: l(2)k01209, Uck.
* UMP <=> Uridine. dTTP + Uridine <=> dTDP + UMP (R02097). Catalysed by uridine kinase: l(2)k01209, Uck.
* UMP <=> Uridine. dCTP + Uridine <=> dCDP + UMP (R02327). Catalysed by uridine kinase: l(2)k01209, Uck.
* UMP <=> Uridine. dUTP + Uridine <=> dUDP + UMP (R02332). Catalysed by uridine kinase: l(2)k01209, Uck.
* Riboflavin <=> FMN. FMN + H2O <=> Riboflavin + Orthophosphate (R00548, EC 3.1.3.2). Catalysed by low molecular weight phosphotyrosine protein phosphatase: 124629506; lysosomal acid phosphatase: 124638715, Acph-1 (124645102).
* Thiamin diphosphate <=> Thiamin monophosphate. Thiamin diphosphate + H2O <=> Thiamin monophosphate + Orthophosphate (R00615, EC 3.6.1.15). Catalysed by nucleoside-triphosphatase: 124632894.
* Thiamin diphosphate <=> Thiamin triphosphate. Thiamin diphosphate + ADP <=> Thiamin triphosphate + AMP (R11319, EC 2.7.4.3). Catalysed by adenylate kinase: 124630427, Ak2, 124644263, 124646179.
* 1-Phosphatidyl-D-myo-inositol <=> Inositol 1-phosphate. 1-Phosphatidyl-D-myo-inositol + H2O <=> Inositol 1-phosphate + 1,2-Diacyl-sn-glycerol (R03332, EC 3.1.4.11). Catalysed by phosphatidylinositol phospholipase C, gamma-1: sl; phosphatidylinositol phospholipase C, beta: Plc21C, norpA; phosphatidylinositol phospholipase C, epsilon: 124644223.
* Inositol 1-phosphate <=> myo-Inositol. Inositol 1-phosphate + H2O <=> myo-Inositol + Orthophosphate (R01185, EC 3.1.3.25). Catalysed by myo-inositol-1(or 4)-monophosphatase: 124633485.
* myo-Inositol + CDP-diacylglycerol <=> 1-Phosphatidyl-D-myo-inositol. CDP-diacylglycerol + myo-Inositol <=> CMP + 1-Phosphatidyl-D-myo-inositol (R01802, EC 2.7.8.11). Catalysed by CDP-diacylglycerol--inositol 3-phosphatidyltransferase: Pis (124639895).
* 1-Phosphatidyl-D-myo-inositol <=> 1-Phosphatidyl-1D-myo-inositol 3-phosphate. ATP + 1-Phosphatidyl-D-myo-inositol <=> ADP + 1-Phosphatidyl-1D-myo-inositol 3-phosphate (R03362, EC 2.7.1.137, 2.7.1.154). Catalysed by phosphatidylinositol 3-kinase: Pi3K59F (124637096); phosphatidylinositol-4-phosphate 3-kinase: Pi3K68D (124632742).
* 1-Phosphatidyl-D-myo-inositol <=> 1-Phosphatidyl-1D-myo-inositol 3-phosphate. 1-Phosphatidyl-1D-myo-inositol 3-phosphate + H2O <=> 1-Phosphatidyl-D-myo-inositol + Orthophosphate (R03363, EC 3.1.3.67). Catalysed by phosphatidylinositol-3,4,5-trisphosphate 3-phosphatase and dual-specificity protein phosphatase PTEN: Pten (124639017).
* 1-Phosphatidyl-D-myo-inositol <=> 1-Phosphatidyl-1D-myo-inositol 4-phosphate. 1-Phosphatidyl-1D-myo-inositol 4-phosphate + H2O <=> 1-Phosphatidyl-D-myo-inositol + Orthophosphate (R11680, EC 3.1.3.-). Catalysed by phosphatidylinositol 4-phosphatase: Sac1 (124641386); phosphatidylinositol 4-phosphatase: sp3 (124641813).
* 1-Phosphatidyl-1D-myo-inositol 4-phosphate <=> 1-Phosphatidyl-D-myo-inositol 4,5-bisphosphate. 1-Phosphatidyl-D-myo-inositol 4,5-bisphosphate + H2O <=> 1-Phosphatidyl-1D-myo-inositol 4-phosphate + Orthophosphate (R04404, EC 3.1.3.36). Catalysed by inositol polyphosphate 5-phosphatase INPP5B/F: Ocrl (124646116); inositol polyphosphate 5-phosphatase INPP5E: INPP5E (124633176); synaptojanin: Synj (124629482).
* 1-Phosphatidyl-1D-myo-inositol 4-phosphate <=> 1-Phosphatidyl-1D-myo-inositol 3,4-bisphosphate. ATP + 1-Phosphatidyl-1D-myo-inositol 4-phosphate <=> ADP + 1-Phosphatidyl-1D-myo-inositol 3,4-bisphosphate (R05795, EC 2.7.1.154). Catalysed by phosphatidylinositol-4-phosphate 3-kinase: Pi3K68D.
* 1-Phosphatidyl-1D-myo-inositol 3,4-bisphosphate <=> 1-Phosphatidyl-1D-myo-inositol 3-phosphate. 1-Phosphatidyl-1D-myo-inositol 3,4-bisphosphate + H2O <=> 1-Phosphatidyl-1D-myo-inositol 3-phosphate + Orthophosphate (R07299, EC 3.1.3.66). Catalysed by inositol polyphosphate-4-phosphatase: 124645419.
* (GlcN)1 (Ino(acyl)-P)1 (Man)3 (EtN)1 (P)1 <=> (GlcN)1 (Ino(acyl)-P)1 (Man)4 (EtN)1 (P)1. Dolichyl phosphate D-mannose + G00149 <=> Dolichyl phosphate + G00140 (R07129, EC 2.4.1.-). Catalysed by GPI mannosyltransferase 4: PIG-Z (124635118).
* (GlcN)1 (Ino(acyl)-P)1 (Man)4 (EtN)1 (P)1 <=> (GlcN)1 (Ino(acyl)-P)1 (Man)4 (EtN)2 (P)2. Phosphatidylethanolamine + G00140 <=> 1,2-Diacyl-sn-glycerol + G00141 (R05923, EC 2.7.-.-). Catalysed by GPI ethanolamine phosphate transferase 2/3 subunit F: PIG-F; GPI ethanolamine phosphate transferase 3 subunit O: PIG-O.
* (GlcN)1 (Ino(acyl)-P)1 (Man)4 (EtN)2 (P)2 <=> (GlcN)1 (Ino(acyl)-P)1 (Man)4 (EtN)3 (P)3. Phosphatidylethanolamine + G00141 <=> 1,2-Diacyl-sn-glycerol + G00151 (R05924, EC 2.7.-.-). Catalysed by GPI ethanolamine phosphate transferase 2/3 subunit F: PIG-F; ethanolamine phosphate transferase 2 subunit G: PIG-G.
* 2-Polyprenyl-6-methoxyphenol <=> 2-Polyprenyl-6-methoxy-1,4-benzoquinone. 2-Polyprenyl-6-methoxyphenol + Oxygen <=> 2-Polyprenyl-6-methoxy-1,4-benzoquinone + H2O (R08773, EC 1.14.13.-). Catalysed by 4-hydroxy-3-polyprenylbenzoate 5-hydroxylase / 2-methoxy-6-polyprenylphenol 4-hydroxylase: Coq6.
* 2-Polyprenyl-6-methoxy-1,4-benzoquinone <=> 2-Polyprenyl-3-methyl-6-methoxy-1,4-benzoquinone. 2-Polyprenyl-6-methoxy-1,4-benzoquinone + S-Adenosyl-L-methionine <=> 2-Polyprenyl-3-methyl-6-methoxy-1,4-benzoquinone + S-Adenosyl-L-homocysteine (R08774). Catalysed by 2-methoxy-6-polyprenyl-1,4-benzoquinol methylase: Coq5.
* 2-Polyprenyl-3-methyl-6-methoxy-1,4-benzoquinone <=> 2-Polyprenyl-3-methyl-5-hydroxy-6-methoxy-1,4-benzoquinone. 2-Polyprenyl-3-methyl-6-methoxy-1,4-benzoquinone + Reduced acceptor + Oxygen <=> 2-Polyprenyl-3-methyl-5-hydroxy-6-methoxy-1,4-benzoquinone + Acceptor + H2O (R08775, EC 1.14.13.-). Catalysed by 3-demethoxyubiquinol 3-hydroxylase: Coq7.
* L-Homocysteine <=> L-Methionine. S-Methyl-L-methionine + L-Homocysteine <=> 2 L-Methionine (R11063, EC 2.1.1.10). Catalysed by homocysteine S-methyltransferase: 124646140.
* Sucrose <=> D-Glucose + D-Fructose. Sucrose + H2O <=> D-Fructose + D-Glucose (R00801, EC 3.2.1.20). Catalysed by alpha-glucosidase: 124629430, 124630689, 124630741, 124645981, 124645983, 124646376, 124646377.
* alpha,alpha-Trehalose <=> D-Glucose. alpha,alpha-Trehalose + H2O <=> 2 D-Glucose (R00010, EC 3.2.1.28). Catalysed by alpha,alpha-trehalase: Treh-2 (124642805).
* UDP-glucose <=> alpha,alpha'-Trehalose 6-phosphate. UDP-glucose + alpha-D-Glucose 6-phosphate <=> UDP + alpha,alpha'-Trehalose 6-phosphate (R02737, EC 2.4.1.15). Catalysed by trehalose 6-phosphate synthase/phosphatase: Tps1 (124629771).
* alpha,alpha'-Trehalose 6-phosphate <=> alpha,alpha-Trehalose. alpha,alpha'-Trehalose 6-phosphate + H2O <=> alpha,alpha-Trehalose + Orthophosphate (R02778, EC 3.1.3.12). Catalysed by trehalose 6-phosphate synthase/phosphatase: Tps1.
* UDP-glucuronate <=> D-Glucuronate. UDP-glucuronate + H2O <=> UDP + D-Glucuronate (R08615, EC 2.4.1.17). Catalysed by glucuronosyltransferase: 124629993, 124630007, 124631709, UGT44A1, UGT43B1, 124636481, 124637715, UGT47A1, Ugt2, 124640530, 124640950, 124642213, 124642252, 124642254, 124642255, 124642256, 124642257, 124642258, 124642259, 124642260, 124642261, 124642262, 124642263, 124642379, 124643950, 124643951, 124643966.
* D-Glucuronolactone <=> D-Glucarate. D-Glucuronolactone + NAD+ + 2 H2O <=> D-Glucarate + NADH + H+ (R02957, EC 1.2.1.3). Catalysed by aldehyde dehydrogenase (NAD+): 124629636, 124629924, Aldh; aldehyde dehydrogenase family 7 member A1: Aldh7A1.
* L-Arabitol <=> L-Arabinose. L-Arabitol + NAD+ <=> L-Arabinose + NADH + H+ (R01758, EC 1.1.1.21). Catalysed by aldehyde reductase: 124633195, 124644060, 124644088.
* L-Arabitol <=> L-Arabinose. L-Arabitol + NADP+ <=> L-Arabinose + NADPH + H+ (R01759, EC 1.1.1.21). Catalysed by aldehyde reductase: 124633195, 124644060, 124644088.
* (GlcNAc)3 (Man)3 (Asn)1 <=> (GlcNAc)3 (LFuc)1 (Man)3 (Asn)1. GDP-L-fucose + G00014 <=> GDP + G10770 (R09319, EC 2.4.1.68). Catalysed by glycoprotein 6-alpha-L-fucosyltransferase: FucT6.
* (Gal)1 (GlcNAc)3 (LFuc)1 (Man)3 (Asn)1 <=> (Gal)1 (GlcNAc)2 (LFuc)1 (Man)3 (Asn)1. G13057 + H2O <=> N-Acetyl-D-glucosamine + G13058 (R09323, EC 3.2.1.52). Catalysed by hexosaminidase: 124632967.
* (Gal)1 (GlcNAc)2 (LFuc)1 (Man)3 (Asn)1 <=> (Gal)1 (GlcNAc)2 (LFuc)2 (Man)3 (Asn)1. GDP-L-fucose + G13058 <=> GDP + G13059 (R09324, EC 2.4.1.-). Catalysed by alpha-1,3-fucosyltransferase: 124632883, 124633422, 124633434, 124633435, 124635605, 124636089, 124637090, 124645336.
* (GlcNAc)3 (LFuc)1 (Man)3 (Asn)1 <=> (GlcNAc)3 (LFuc)2 (Man)3. GDP-L-fucose + G10770 <=> GDP + G05477 (R11318, EC 2.4.1.214). Catalysed by glycoprotein 3-alpha-L-fucosyltransferase: FucTA (124640625).
* (GlcNAc)3 (LFuc)2 (Man)3 <=> (GlcNAc)2 (LFuc)2 (Man)3 (Asn)1. G05477 + H2O <=> G10920 + N-Acetyl-D-glucosamine (R11317, EC 3.2.1.52). Catalysed by beta-hexosaminidase Fdl: FDL (124638139), 124638578, 124642878.
* (GlcNAc)4 (Man)3 (Xyl)1 (Asn)1 <=> (GlcNAc)4 (LFuc)1 (Man)3 (Xyl)1 (Asn)1. GDP-L-fucose + G00179 <=> GDP + G13056 (R09318, EC 2.4.1.214). Catalysed by glycoprotein 3-alpha-L-fucosyltransferase: FucTA.
* Indole-3-acetaldehyde <=> Indole-3-acetate. Indole-3-acetaldehyde + NAD+ + H2O <=> Indole-3-acetate + NADH + H+ (R02678, EC 1.2.1.3). Catalysed by aldehyde dehydrogenase (NAD+): 124629636, 124629924, Aldh; aldehyde dehydrogenase family 7 member A1: Aldh7A1.
* 3,4-Dihydroxy-L-phenylalanine <=> 3,4-Dihydroxyphenylacetaldehyde. 3,4-Dihydroxy-L-phenylalanine + Oxygen + H2O <=> 3,4-Dihydroxyphenylacetaldehyde + CO2 + Ammonia + Hydrogen peroxide (R11916, EC 4.1.1.107). Catalysed by 3,4-dihydroxyphenylacetaldehyde synthase: 124646041.
* 3,4-Dihydroxyphenylacetaldehyde <=> 3,4-Dihydroxyphenylacetate. 3,4-Dihydroxyphenylacetaldehyde + NAD+ + H2O <=> 3,4-Dihydroxyphenylacetate + NADH + H+ (R03300, EC 1.2.1.5). Catalysed by aldehyde dehydrogenase (NAD(P)+): Aldh-III.
* 3,4-Dihydroxyphenylacetaldehyde <=> 3,4-Dihydroxyphenylacetate. 3,4-Dihydroxyphenylacetaldehyde + NADP+ + H2O <=> 3,4-Dihydroxyphenylacetate + NADPH + H+ (R03302, EC 1.2.1.5). Catalysed by aldehyde dehydrogenase (NAD(P)+): Aldh-III.
* L-Formylkynurenine <=> Formylanthranilate. L-Formylkynurenine + H2O <=> Formylanthranilate + L-Alanine (R03936, EC 3.7.1.3). Catalysed by kynureninase: Kynu.
* Formylanthranilate <=> Anthranilate. Formylanthranilate + H2O <=> Formate + Anthranilate (R00988, EC 3.5.1.9). Catalysed by arylformamidase: 124642936.
* Anthranilate <=> L-Kynurenine. L-Kynurenine + H2O <=> Anthranilate + L-Alanine (R00987, EC 3.7.1.3). Catalysed by kynureninase: Kynu.
* L-Kynurenine <=> 4-(2-Aminophenyl)-2,4-dioxobutanoate. L-Kynurenine + 2-Oxoglutarate <=> 4-(2-Aminophenyl)-2,4-dioxobutanoate + L-Glutamate (R01956, EC 2.6.1.7). Catalysed by kynurenine---oxoglutarate transaminase / cysteine-S-conjugate beta-lyase / glutamine---phenylpyruvate transaminase: Kyat; kynurenine/2-aminoadipate aminotransferase: 124642315.
* 3-Hydroxyanthranilate <=> Cinnavalininate. 2 3-Hydroxyanthranilate + 4 Oxygen <=> Cinnavalininate + 2 Superoxide + 2 Hydrogen peroxide + 2 H+ (R02670, EC 1.11.1.6). Catalysed by catalase: 124630412, 124630536, 124633862, 124634045, 124634159, 124634160, Cat.
* Nicotinate D-ribonucleotide <=> Nicotinate. Nicotinate D-ribonucleotide + Diphosphate + ADP + Orthophosphate <=> Nicotinate + 5-Phospho-alpha-D-ribose 1-diphosphate + ATP + H2O + H+ (R01724, EC 6.3.4.21). Catalysed by nicotinate phosphoribosyltransferase: Naprt (124643101).
* Nicotinate D-ribonucleotide <=> Nicotinate D-ribonucleoside. Nicotinate D-ribonucleotide + H2O <=> Nicotinate D-ribonucleoside + Orthophosphate (R03346, EC 3.1.3.5). Catalysed by 5'-nucleotidase: Nt5b, 124641208.
* Nicotinate D-ribonucleoside <=> Nicotinate. Nicotinate D-ribonucleoside + Orthophosphate <=> Nicotinate + alpha-D-Ribose 1-phosphate + H+ (R02295, EC 2.4.2.1). Catalysed by purine-nucleoside phosphorylase: 124634924.
* Nicotinate D-ribonucleotide <=> Nicotinate D-ribonucleoside. Nicotinate D-ribonucleotide + ADP <=> Nicotinate D-ribonucleoside + ATP (R03347, EC 2.7.1.173). Catalysed by nicotinamide/nicotinate riboside kinase: 124642346.
